Pyrimidine metabolism in Streptococcus pyogenes A20
Subsystem of Path2Models BMID000000142500, a genome-scale metabolic model of Streptococcus pyogenes A20. It holds 65 reactions and 48 genes.
The model assigns no subsystems; reactions are grouped by the KEGG pathway of their KEGG reaction, so a group may be only a fragment of its pathway. Arrows are two-way because the pipeline did not curate directions.

reaction | equation | compartment | EC | gene rule | PMID
ATP:UMP phosphotransferase | UDP + ADP <=> ATP + UMP(2-) | intracellular | 2.7.4.14, 2.7.4.22, 2.7.4.25, 2.7.4.4 | A20_0429 or A20_0662 | -
UMP:diphosphate phospho-alpha-D-ribosyltransferase | uracil + 5-phosphoribosyl diphosphate <=> diphosphate(3-) + UMP(2-) | intracellular | 2.4.2.9 | A20_0375 or A20_0683 | -
Orotidine-5'-phosphate:diphosphate phospho-alpha-D-ribosyl-transferase | orotate + 5-phosphoribosyl diphosphate <=> diphosphate(3-) + orotidine 5'-phosphate(3-) | intracellular | 2.4.2.10 | A20_0746 | -
orotidine-5'-phosphate carboxy-lyase (UMP-forming) | H(+) + orotidine 5'-phosphate(3-) <=> CO(2) + UMP(2-) | intracellular | 4.1.1.23 | A20_0745 | -
ATP:uridine 5'-phosphotransferase | H(+) + ADP + UMP(2-) <=> uridine + ATP | intracellular | 2.7.1.48 | A20_1150c | -
UTP:uridine 5'-phosphotransferase | 2 H(+) + UDP + UMP(2-) <=> UTP (3-) + uridine | intracellular | 2.7.1.48 | A20_1150c | -
GTP:uridine 5'-phosphotransferase | H(+) + uridine + GTP <=> H(+) + GDP(2-) + UMP(2-) | intracellular | 2.7.1.48 | A20_1150c | -
GTP:cytidine 5'-phosphotransferase | H(+) + cytidine + GTP <=> H(+) + GDP(2-) + CMP | intracellular | 2.7.1.-, 2.7.1.48 | A20_1150c | -
ITP:uridine 5'-phosphotransferase | 2 H(+) + UMP(2-) + IDP <=> uridine + ITP(3-) | intracellular | 2.7.1.48 | A20_1150c | -
ITP:cytidine 5'-phosphotransferase | 2 H(+) + CMP + IDP <=> cytidine + ITP(3-) | intracellular | 2.7.1.48 | A20_1150c | -
ATP:cytidine 5'-phosphotransferase | H(+) + CMP + ADP <=> ATP + cytidine | intracellular | 2.7.1.-, 2.7.1.48, 2.7.1.76 | A20_1150c | -
UTP:cytidine 5'-phosphotransferase | 2 H(+) + UDP + CMP <=> UTP (3-) + cytidine | intracellular | 2.7.1.48 | A20_1150c | -
dATP:cytidine 5'-phosphotransferase | H(+) + CMP + dADP <=> dATP + cytidine | intracellular | 2.7.1.48 | A20_1150c | -
dGTP:cytidine 5'-phosphotransferase | 2 H(+) + CMP + dGDP <=> cytidine + dGTP(3-) | intracellular | 2.7.1.48 | A20_1150c | -
dTTP:cytidine 5'-phosphotransferase | 2 H(+) + dTDP + CMP <=> cytidine + dTTP(3-) | intracellular | 2.7.1.48 | A20_1150c | -
dCTP:cytidine 5'-phosphotransferase | 2 H(+) + CMP + dCDP <=> cytidine + dCTP(3-) | intracellular | 2.7.1.48 | A20_1150c | -
dUTP:cytidine 5'-phosphotransferase | 2 H(+) + CMP + dUDP <=> cytidine + dUTP(3-) | intracellular | 2.7.1.48 | A20_1150c | -
Cytidine-5'-monophosphate phosphohydrolase | H2O + CMP <=> cytidine + phosphate | intracellular | 3.1.3.1, 3.1.3.2, 3.1.3.5 | A20_0719c | -
Cytidine aminohydrolase | H(+) + H2O + cytidine <=> NH4(+) + uridine | intracellular | 3.5.4.5 | A20_0979c | -
UTP:ammonia ligase (ADP-forming) | 2 H(+) + CTP(3-) + ADP + phosphate <=> UTP (3-) + NH4(+) + ATP | intracellular | 6.3.4.2 | A20_1656c | -
dCMP aminohydrolase | H(+) + H2O + dCMP(2-) <=> NH4(+) + dUMP | intracellular | 3.5.4.12, 3.5.4.14 | A20_1596c | -
dUTP nucleotidohydrolase | H2O + dUTP(3-) <=> H(+) + diphosphate(3-) + dUMP | intracellular | 3.6.1.19, 3.6.1.23 | A20_0245 or A20_0352 | -
ATP:dUMP phosphotransferase | dUDP + ADP <=> dUMP + ATP | intracellular | 2.7.4.14, 2.7.4.22, 2.7.4.25, 2.7.4.4, 2.7.4.9, 2.7.4.- | A20_0380 | -
ATP:deoxyuridine 5'-phosphotransferase | H(+) + dUMP + ADP <=> ATP + 2'-deoxyuridine | intracellular | 2.7.1.21, 2.7.1.76 | A20_0900 | -
Deoxycytidine aminohydrolase | H(+) + H2O + 2'-deoxycytidine <=> NH4(+) + 2'-deoxyuridine | intracellular | 3.5.4.14, 3.5.4.5 | A20_0979c | -
deoxyuridine:orthophosphate 2-deoxy-D-ribosyltransferase | 2'-deoxyuridine + phosphate <=> uracil + 2-deoxy-alpha-D-ribose 1-phosphate(2-) | intracellular | 2.4.2.1, 2.4.2.2, 2.4.2.23, 2.4.2.4 | A20_0739 or A20_0740 | -
Uridine:phosphate alpha-D-ribosyltransferase | uridine + phosphate <=> uracil + alpha-D-ribose 1-phosphate(2-) | intracellular | 2.4.2.2, 2.4.2.3 | A20_1634c | -
5,10-Methylenetetrahydrofolate:dUMP C-methyltransferase | (6R)-5,10-methylenetetrahydrofolate + dUMP <=> dTMP + dihydrofolate(2-) | intracellular | 2.1.1.45 | A20_0729 | -
ATP:dTMP phosphotransferase | dTDP + ADP <=> dTMP + ATP | intracellular | 2.7.4.12, 2.7.4.9 | A20_0380 | -
Thymidylate 5'-phosphohydrolase | H2O + dTMP <=> thymidine + phosphate | intracellular | 3.1.3.35, 3.1.3.5 | A20_0719c | -
ATP:thymidine 5'-phosphotransferase | H(+) + dTMP + ADP <=> ATP + thymidine | intracellular | 2.7.1.21 | A20_0900 | -
UTP:RNA uridylyltransferase | diphosphate(3-) + A 3'-phosphopolynucleotide <=> UTP (3-) + A 3'-phosphopolynucleotide | intracellular | 2.7.7.48, 2.7.7.52, 2.7.7.6 | A20_0102 or A20_0130 or A20_0131 or A20_1383c or A20_1657c | -
polyribonucleotide:phosphate uridylyltransferase | UDP + A 3'-phosphopolynucleotide <=> A 3'-phosphopolynucleotide + phosphate | intracellular | 2.7.7.8 | A20_1708c | -
CTP:RNA cytidylyltransferase (DNA-directed) | A 3'-phosphopolynucleotide + CTP(3-) <=> diphosphate(3-) + A 3'-phosphopolynucleotide | intracellular | 2.7.7.48, 2.7.7.6 | A20_0102 or A20_0130 or A20_0131 or A20_1383c or A20_1657c | -
polyribonucleotide:phosphate cytidylyltransferase | CDP + A 3'-phosphopolynucleotide <=> A 3'-phosphopolynucleotide + phosphate | intracellular | 2.7.7.8 | A20_1708c | -
Deoxycytidine triphosphate:DNA deoxynucleotidyltransferase (DNA-directed) | diphosphate(3-) + DNA <=> dCTP(3-) + DNA | intracellular | 2.7.7.7 | A20_0002 or A20_0209 or A20_0381 or A20_1024c or A20_1146c or A20_1181c or A20_1629c or A20_1720c | -
dCTP:uridine 5'-phosphotransferase | 2 H(+) + dCDP + UMP(2-) <=> uridine + dCTP(3-) | intracellular | 2.7.1.48 | A20_1150c | -
2'-Deoxyuridine 5'-triphosphate:oxydized-thioredoxin 2'-oxidoreductase | thioredoxin + CTP(3-) <=> thioredoxin disulfide + H2O + dCTP(3-) | intracellular | 1.17.4.2 | A20_1838c | -
ATP:dCDP phosphotransferase | H(+) + ATP + dCDP <=> dCTP(3-) + ADP | intracellular | 2.7.4.6 | A20_0712 or A20_0814 or A20_0815 | -
2'-Deoxyuridine 5'-diphosphate:oxidized-thioredoxin 2'-oxidoreductase | thioredoxin + UDP <=> thioredoxin disulfide + H2O + dUDP | intracellular | 1.17.4.1 | A20_0399 or A20_0401 or A20_1157 or A20_1158 | -
dUTP:uridine 5'-phosphotransferase | 2 H(+) + dUDP + UMP(2-) <=> uridine + dUTP(3-) | intracellular | 2.7.1.48 | A20_1150c | -
2'-Deoxyuridine 5'-triphosphate:oxydized-thioredoxin 2'-oxidoreductase | thioredoxin disulfide + H2O + dUTP(3-) <=> UTP (3-) + thioredoxin | intracellular | 1.17.4.2 | A20_1838c | -
NADPH:oxidized-thioredoxin oxidoreductase | H(+) + thioredoxin disulfide + NADPH <=> thioredoxin + NADP(+) | intracellular | 1.6.4.5, 1.8.1.9 | A20_0700 or A20_1403c | -
2'-Deoxycytidine diphosphate:oxidized-thioredoxin 2'-oxidoreductase | thioredoxin + CDP <=> thioredoxin disulfide + H2O + dCDP | intracellular | 1.17.4.1 | A20_0399 or A20_0401 or A20_1157 or A20_1158 | -
ATP:dCMP phosphotransferase | dCDP + ADP <=> dCMP(2-) + ATP | intracellular | 2.7.4.14, 2.7.4.25, 2.7.4.- | A20_0662 | -
2'-Deoxycytidine 5'-monophosphate phosphohydrolase | H2O + dCMP(2-) <=> 2'-deoxycytidine + phosphate | intracellular | 3.1.3.-, 3.1.3.5 | A20_0719c | -
dCDP nucleotidohydrolase | H2O + dCDP <=> H(+) + dCMP(2-) + phosphate | intracellular | 3.6.1.12, 3.6.1.15, 3.6.1.19, 3.6.1.6, 3.6.1.9 | A20_0662 | -
ATP:UDP phosphotransferase | H(+) + UDP + ATP <=> UTP (3-) + ADP | intracellular | 2.7.4.6 | A20_0712 or A20_0814 or A20_0815 | -
UTP:L-glutamine amido-ligase (ADP-forming) | 2 H(+) + CTP(3-) + ADP + L-glutamate + phosphate <=> UTP (3-) + H2O + ATP + L-glutamine zwitterion | intracellular | 6.3.4.2 | A20_1656c | -
hydrogen-carbonate:L-glutamine amido-ligase (ADP-forming, carbamate-phosphorylating) | H2O + 2 ATP + L-glutamine zwitterion + bicarbonate <=> 2 H(+) + carbamoyl phosphate(2-) + 2 ADP + L-glutamate + phosphate | intracellular | 6.3.5.5 | A20_0686 or A20_0687 | -
carbamoyl-phosphate:L-aspartate carbamoyltransferase | H(+) + N-carbamoyl-L-aspartate(2-) + phosphate <=> carbamoyl phosphate(2-) + L-aspartate(1-) | intracellular | 2.1.3.2 | A20_0685 | -
Uridine triphosphate pyrophosphohydrolase | H(+) + diphosphate(3-) + UMP(2-) <=> UTP (3-) + H2O | intracellular | 3.1.3.31, 3.1.4.1, 3.6.1.19, 3.6.1.23, 3.6.1.8, 3.6.1.9 | A20_0352 | -
ATP:dUDP phosphotransferase | H(+) + ATP + dUDP <=> dUTP(3-) + ADP | intracellular | 2.7.4.6 | A20_0712 or A20_0814 or A20_0815 | -
dATP:uridine 5'-phosphotransferase | H(+) + dADP + UMP(2-) <=> dATP + uridine | intracellular | 2.7.1.48 | A20_1150c | -
dGTP:uridine 5'-phosphotransferase | 2 H(+) + dGDP + UMP(2-) <=> uridine + dGTP(3-) | intracellular | 2.7.1.48 | A20_1150c | -
dTTP:uridine 5'-phosphotransferase | 2 H(+) + dTDP + UMP(2-) <=> uridine + dTTP(3-) | intracellular | 2.7.1.48 | A20_1150c | -
deoxythymidine triphosphate:DNA deoxynucleotidyltransferase (DNA-directed) | diphosphate(3-) + DNA <=> dTTP(3-) + DNA | intracellular | 2.7.7.7 | A20_0002 or A20_0209 or A20_0381 or A20_1024c or A20_1146c or A20_1181c or A20_1629c or A20_1720c | -
ATP:dTDP phosphotransferase | H(+) + dTDP + ATP <=> dTTP(3-) + ADP | intracellular | 2.7.4.6 | A20_0712 or A20_0814 or A20_0815 | -
Uridine 5'-monophosphate phosphohydrolase | H2O + UMP(2-) <=> uridine + phosphate | intracellular | 3.1.3.1, 3.1.3.2, 3.1.3.25, 3.1.3.31, 3.1.3.5, 3.1.4.16 | A20_0719c | -
(S)-dihydroorotate:fumarate oxidoreductase | orotate + succinate(2-) <=> (S)-dihydroorotate + fumarate(2-) | intracellular | 1.3.98.1 | A20_1200 | -
(S)-dihydroorotate amidohydrolase | H2O + (S)-dihydroorotate <=> H(+) + N-carbamoyl-L-aspartate(2-) | intracellular | 3.5.2.3 | A20_0751 | -
(S)-dihydroorotate:quinone oxidoreductase | orotate + a quinol <=> a quinone + (S)-dihydroorotate | intracellular | 1.3.5.2 | A20_1200 | -
(S)-dihydroorotate:NAD+ oxidoreductase | H(+) + NADH(2-) + orotate <=> (S)-dihydroorotate + NAD(+) | intracellular | 1.3.1.14, 1.3.3.2, 1.3.99.11 | A20_1200 | -
ATP:CDP phosphotransferase | H(+) + CDP + ATP <=> CTP(3-) + ADP | intracellular | 2.7.4.3, 2.7.4.6 | A20_0712 or A20_0814 or A20_0815 | -
ATP:CMP phosphotransferase | CDP + ADP <=> ATP + CMP | intracellular | 2.7.4.14, 2.7.4.25, 2.7.4.3 | A20_0662 | -